Generic genome-scale metabolic model of Homo sapiens (QuantitativeBiology/ai-hackathon-humangem): Metabolism of other amino acids
Organism: Homo sapiens
23 reactions and 27 genes.

1. Methionine Synthase (MAR04011), EC 2.1.1.13
   5-methyl-THF + selenohomocysteine → H+ + selenomethionine + THF  (nucleus)

2. Methionine Synthase (MAR04013), EC 2.1.1.13
   5-methyl-THF + selenohomocysteine → H+ + selenomethionine + THF  (endoplasmic reticulum)

3. Flavin-Containing Monooxygenase (MAR04009), EC 1.14.13.8
   H+ + NADPH + O2 + selenomethionine → H2O + NADP+ + selenomethionine-se-oxide  (endoplasmic reticulum)
   Genes: FMO3 or FMO1 or FMO4 or FMO2 or FMO5

4. ATP:selenate adenylyltransferase (MAR07128), EC 2.7.7.4
   ATP + H+ + selenate → adenylylselenate + PPi  (cytosol)

5. ATP:adenylylsulfate 3'-phosphotransferase (MAR07129), EC 2.7.1.25
   adenylylselenate + ATP → 3-phosphoadenylylselenate + ADP + H+  (cytosol)
   Genes: PAPSS1 or PAPSS2

6. 3-phosphoadenylylselenate reduction (MAR07130)
   3-phosphoadenylylselenate + NADPH → H+ + NADP+ + PAP + selenite  (cytosol)

7. hydrogen selenide:NADP+ oxidoreductase (MAR07131), EC 1.8.1.9
   4 H+ + 3 NADPH + selenite ⇌ 3 H2O + 3 NADP+ + selenide  (cytosol)
   Genes: TXNRD2 or TXNRD3 or TXNRD1

8. ATP:selenide, water phosphotransferase (MAR07132), EC 2.7.9.3
   ATP + H2O + selenide → AMP + Pi + selenophosphate  (cytosol)
   Genes: SEPHS1 or SEPHS2

9. L-selenocysteine selenide-lyase (L-alanine-forming) (MAR07133), EC 4.4.1.16
   alanine + H+ + pyridoxal-phosphate + selenide ⇌ pyridoxine-phosphate + selenocysteine  (cytosol)
   Genes: SCLY

10. Selenocystathionine Lysteine-lyase (deaminating) (MAR07134), EC 4.4.1.1
   H2O + selenocystathionine ⇌ 2-oxobutyrate + H+ + NH3 + selenocysteine  (cytosol)
   Genes: CTH

11. Selenomethionine methanethiol-lyase (deaminating) (MAR07137), EC 4.4.1.1
   H2O + selenomethionine ⇌ 2-oxobutyrate + H+ + methaneselenol + NH3  (cytosol)
   Genes: CTH

12. S-Adenosyl-L-methionine:thiol S-methyltransferase (MAR07140), EC 2.1.1.9
   H+ + SAH + se-methyl-L-selenocysteine ⇌ SAM + selenocysteine  (cytosol)

13. L-Serine hydro-lyase (adding homocysteine) (MAR07135), EC 4.2.1.22
   H2O + selenocystathionine → selenohomocysteine + serine  (cytosol)
   Genes: CBS

14. Se-Adenosylselenohomocysteine hydrolase (MAR07136), EC 3.13.2.1
   H2O + se-adenosyl-L-selenohomocysteine ⇌ adenosine + selenohomocysteine  (cytosol)
   Genes: AHCY or AHCYL2

15. flavin-containing monooxygenase (selenomethionine) (MAR07138), EC 1.14.13.8
   H+ + NADPH + O2 + selenomethionine → H2O + NADP+ + selenomethionine-se-oxide  (cytosol)
   Genes: FMO3 or FMO1 or FMO4 or FMO2 or FMO5
   Evidence: PMID 17173378, 15037206

16. ATP:L-selenomethione S-adenosyltransferase (MAR07139), EC 2.5.1.6
   ATP + H2O + selenomethionine ⇌ Pi + PPi + se-adenosylselenomethionine  (cytosol)
   Genes: MAT1A or MAT2A

17. Se-methyl-L-selenocysteine methaneselenol-lyase (deaminating (MAR07141), EC 4.4.1.16
   H2O + se-methyl-L-selenocysteine → H+ + methaneselenol + NH3 + pyruvate  (cytosol)
   Genes: SCLY

18. Selenomethionine:tRNAMet ligase (AMP-forming) (MAR07620), EC 6.1.1.10
   ATP + selenomethionine + tRNA(met) → AMP + PPi + selenomethionyl-tRNA(met)  (cytosol)
   Genes: MARS1 or MARS2

19. D-alanine:oxygen oxidoreductase (deaminating) (MAR07647), EC 1.4.3.3
   D-alanine + FAD + H2O → FADH2 + H+ + NH3 + pyruvate  (peroxisome)
   Genes: DAO

20. DNA (cytosine-5-)-methyltransferase (DNA) (MAR08640), EC 2.1.1.37
   DNA + se-adenosylselenomethionine → DNA-5-methylcytosine + H+ + se-adenosyl-L-selenohomocysteine  (nucleus)
   Genes: (DNMT3B and DNMT1) or TRDMT1 or DNMT3A or DNMT3L

21. D-Arginine:oxygen oxidoreductase (deaminating) (MAR08689), EC 1.4.3.3
   D-arginine + FAD + H2O → 5-guanidino-2-oxopentanoate + FADH2 + H+ + NH3  (peroxisome)
   Genes: DAO

22. D-Ornithine:oxygen oxidoreductase (deaminating) (MAR08690), EC 1.4.3.3
   D-ornithine + FAD + H2O → 5-amino-2-oxopentanoic acid + FADH2 + H+ + NH3  (peroxisome)
   Genes: DAO

23. flavin containing dimethylaniline monoxygenase (hypotaurine) (MAR13083), EC 1.14.13.8
   H+ + hypotaurine + NADH + O2 → H2O + NAD+ + taurine  (cytosol)
   Genes: FMO1
   Evidence: PMID 32156684

Genes: FMO3, FMO1, FMO4, FMO2, FMO5, PAPSS1, PAPSS2, TXNRD2, TXNRD3, TXNRD1, SEPHS1, SEPHS2, SCLY, CTH, CBS, AHCY, AHCYL2, MAT1A, MAT2A, MARS1, MARS2, DAO, DNMT3B, DNMT1, TRDMT1, DNMT3A, DNMT3L